# Metabolic pathways - Francisella orientalis Toba 04 (part 1 of 5)
KEGG pathway fna01100
Organism: Francisella orientalis Toba 04 (Prokaryotes > Bacteria > other Gammaproteobacteria > Francisella)
Derived from the reference map by orthology, which does not show that the pathway is active here.
Class: Pathway map

## Fatty acid biosynthesis, elongation (module M00083, complete in this genome)
(1) Acetyl-[acyl-carrier protein] + Malonyl-[acyl-carrier protein] <=> Acetoacetyl-[acp]. Acetyl-[acyl-carrier protein] + Malonyl-[acyl-carrier protein] <=> Acetoacetyl-[acp] + CO2 + Acyl-carrier protein (R04355, EC 2.3.1.179, 2.3.1.41). Catalysed by 3-oxoacyl-[acyl-carrier-protein] synthase I: OOM_0678; 3-oxoacyl-[acyl-carrier-protein] synthase II: OOM_0681, OOM_0913.
(2) Acetoacetyl-[acp] <=> (3R)-3-Hydroxybutanoyl-[acyl-carrier protein]. (3R)-3-Hydroxybutanoyl-[acyl-carrier protein] + NADP+ <=> Acetoacetyl-[acp] + NADPH + H+ (R04533, EC 1.1.1.100). Catalysed by 3-oxoacyl-[acyl-carrier protein] reductase: OOM_0680, OOM_0818, OOM_0915.
(3) (3R)-3-Hydroxybutanoyl-[acyl-carrier protein] <=> But-2-enoyl-[acyl-carrier protein]. (3R)-3-Hydroxybutanoyl-[acyl-carrier protein] <=> But-2-enoyl-[acyl-carrier protein] + H2O (R04428, EC 4.2.1.59). Catalysed by 3-hydroxyacyl-[acyl-carrier-protein] dehydratase: OOM_0671, OOM_0745.
(4) But-2-enoyl-[acyl-carrier protein] <=> Butyryl-[acp]. Butyryl-[acp] + NAD+ <=> But-2-enoyl-[acyl-carrier protein] + NADH + H+ (R04429, EC 1.3.1.9). Catalysed by enoyl-[acyl-carrier protein] reductase I: OOM_1600. Alternatively: Butyryl-[acp] + NADP+ <=> But-2-enoyl-[acyl-carrier protein] + NADPH + H+ (R04430, EC 1.3.1.10). Catalysed by enoyl-[acyl-carrier protein] reductase I: OOM_1600.
(5) Butyryl-[acp] + Malonyl-[acyl-carrier protein] <=> 3-Oxohexanoyl-[acp]. Butyryl-[acp] + Malonyl-[acyl-carrier protein] <=> 3-Oxohexanoyl-[acp] + CO2 + Acyl-carrier protein (R04952, EC 2.3.1.179, 2.3.1.41). Catalysed by 3-oxoacyl-[acyl-carrier-protein] synthase I: OOM_0678; 3-oxoacyl-[acyl-carrier-protein] synthase II: OOM_0681, OOM_0913.
(6) 3-Oxohexanoyl-[acp] <=> (3R)-3-Hydroxyhexanoyl-[acyl-carrier protein]. (3R)-3-Hydroxyhexanoyl-[acyl-carrier protein] + NADP+ <=> 3-Oxohexanoyl-[acp] + NADPH + H+ (R04953, EC 1.1.1.100). Catalysed by 3-oxoacyl-[acyl-carrier protein] reductase: OOM_0680, OOM_0818, OOM_0915.
(7) (3R)-3-Hydroxyhexanoyl-[acyl-carrier protein] <=> trans-Hex-2-enoyl-[acp]. (3R)-3-Hydroxyhexanoyl-[acyl-carrier protein] <=> trans-Hex-2-enoyl-[acp] + H2O (R04954, EC 4.2.1.59). Catalysed by 3-hydroxyacyl-[acyl-carrier-protein] dehydratase: OOM_0671, OOM_0745.
(8) trans-Hex-2-enoyl-[acp] <=> Hexanoyl-[acp]. Hexanoyl-[acp] + NAD+ <=> trans-Hex-2-enoyl-[acp] + NADH + H+ (R04955, EC 1.3.1.9). Catalysed by enoyl-[acyl-carrier protein] reductase I: OOM_1600. Alternatively: Hexanoyl-[acp] + NADP+ <=> trans-Hex-2-enoyl-[acp] + NADPH + H+ (R04956, EC 1.3.1.10). Catalysed by enoyl-[acyl-carrier protein] reductase I: OOM_1600.
(9) Hexanoyl-[acp] + Malonyl-[acyl-carrier protein] <=> 3-Oxooctanoyl-[acp]. Hexanoyl-[acp] + Malonyl-[acyl-carrier protein] <=> 3-Oxooctanoyl-[acp] + CO2 + Acyl-carrier protein (R04957, EC 2.3.1.179, 2.3.1.41). Catalysed by 3-oxoacyl-[acyl-carrier-protein] synthase I: OOM_0678; 3-oxoacyl-[acyl-carrier-protein] synthase II: OOM_0681, OOM_0913.
(10) 3-Oxooctanoyl-[acp] <=> (3R)-3-Hydroxyoctanoyl-[acyl-carrier protein]. (3R)-3-Hydroxyoctanoyl-[acyl-carrier protein] + NADP+ <=> 3-Oxooctanoyl-[acp] + NADPH + H+ (R04536, EC 1.1.1.100). Catalysed by 3-oxoacyl-[acyl-carrier protein] reductase: OOM_0680, OOM_0818, OOM_0915.
(11) (3R)-3-Hydroxyoctanoyl-[acyl-carrier protein] <=> trans-Oct-2-enoyl-[acp]. (3R)-3-Hydroxyoctanoyl-[acyl-carrier protein] <=> trans-Oct-2-enoyl-[acp] + H2O (R04537, EC 4.2.1.59). Catalysed by 3-hydroxyacyl-[acyl-carrier-protein] dehydratase: OOM_0671, OOM_0745.
(12) trans-Oct-2-enoyl-[acp] <=> Octanoyl-[acp]. Octanoyl-[acp] + NAD+ <=> trans-Oct-2-enoyl-[acp] + NADH + H+ (R04958, EC 1.3.1.9). Catalysed by enoyl-[acyl-carrier protein] reductase I: OOM_1600. Alternatively: Octanoyl-[acp] + NADP+ <=> trans-Oct-2-enoyl-[acp] + NADPH + H+ (R04959, EC 1.3.1.10). Catalysed by enoyl-[acyl-carrier protein] reductase I: OOM_1600.
(13) Octanoyl-[acp] + Malonyl-[acyl-carrier protein] <=> 3-Oxodecanoyl-[acp]. Octanoyl-[acp] + Malonyl-[acyl-carrier protein] <=> 3-Oxodecanoyl-[acp] + CO2 + Acyl-carrier protein (R04960, EC 2.3.1.179, 2.3.1.41). Catalysed by 3-oxoacyl-[acyl-carrier-protein] synthase I: OOM_0678; 3-oxoacyl-[acyl-carrier-protein] synthase II: OOM_0681, OOM_0913.
(14) 3-Oxodecanoyl-[acp] <=> (3R)-3-Hydroxydecanoyl-[acyl-carrier protein]. (3R)-3-Hydroxydecanoyl-[acyl-carrier protein] + NADP+ <=> 3-Oxodecanoyl-[acp] + NADPH (R04534, EC 1.1.1.100). Catalysed by 3-oxoacyl-[acyl-carrier protein] reductase: OOM_0680, OOM_0818, OOM_0915.
(15) (3R)-3-Hydroxydecanoyl-[acyl-carrier protein] <=> trans-Dec-2-enoyl-[acp]. (3R)-3-Hydroxydecanoyl-[acyl-carrier protein] <=> trans-Dec-2-enoyl-[acp] + H2O (R04535, EC 4.2.1.59). Catalysed by 3-hydroxyacyl-[acyl-carrier-protein] dehydratase: OOM_0671, OOM_0745.
(16) trans-Dec-2-enoyl-[acp] <=> Decanoyl-[acp]. Decanoyl-[acp] + NAD+ <=> trans-Dec-2-enoyl-[acp] + NADH + H+ (R04961, EC 1.3.1.9). Catalysed by enoyl-[acyl-carrier protein] reductase I: OOM_1600. Alternatively: Decanoyl-[acp] + NADP+ <=> trans-Dec-2-enoyl-[acp] + NADPH + H+ (R04962, EC 1.3.1.10). Catalysed by enoyl-[acyl-carrier protein] reductase I: OOM_1600.
(17) Decanoyl-[acp] + Malonyl-[acyl-carrier protein] <=> 3-Oxododecanoyl-[acp]. Decanoyl-[acp] + Malonyl-[acyl-carrier protein] <=> 3-Oxododecanoyl-[acp] + CO2 + Acyl-carrier protein (R04963, EC 2.3.1.179, 2.3.1.41). Catalysed by 3-oxoacyl-[acyl-carrier-protein] synthase I: OOM_0678; 3-oxoacyl-[acyl-carrier-protein] synthase II: OOM_0681, OOM_0913.
(18) 3-Oxododecanoyl-[acp] <=> (3R)-3-Hydroxydodecanoyl-[acyl-carrier protein]. (3R)-3-Hydroxydodecanoyl-[acyl-carrier protein] + NADP+ <=> 3-Oxododecanoyl-[acp] + NADPH + H+ (R04964, EC 1.1.1.100). Catalysed by 3-oxoacyl-[acyl-carrier protein] reductase: OOM_0680, OOM_0818, OOM_0915.
(19) (3R)-3-Hydroxydodecanoyl-[acyl-carrier protein] <=> trans-Dodec-2-enoyl-[acp]. (3R)-3-Hydroxydodecanoyl-[acyl-carrier protein] <=> trans-Dodec-2-enoyl-[acp] + H2O (R04965, EC 4.2.1.59). Catalysed by 3-hydroxyacyl-[acyl-carrier-protein] dehydratase: OOM_0671, OOM_0745.
(20) trans-Dodec-2-enoyl-[acp] <=> Dodecanoyl-[acyl-carrier protein]. Dodecanoyl-[acyl-carrier protein] + NAD+ <=> trans-Dodec-2-enoyl-[acp] + NADH + H+ (R04724, EC 1.3.1.9). Catalysed by enoyl-[acyl-carrier protein] reductase I: OOM_1600. Alternatively: Dodecanoyl-[acyl-carrier protein] + NADP+ <=> trans-Dodec-2-enoyl-[acp] + NADPH + H+ (R04725, EC 1.3.1.10). Catalysed by enoyl-[acyl-carrier protein] reductase I: OOM_1600.
(21) Dodecanoyl-[acyl-carrier protein] + Malonyl-[acyl-carrier protein] <=> 3-Oxotetradecanoyl-[acp]. Dodecanoyl-[acyl-carrier protein] + Malonyl-[acyl-carrier protein] <=> 3-Oxotetradecanoyl-[acp] + CO2 + Acyl-carrier protein (R04726, EC 2.3.1.179, 2.3.1.41). Catalysed by 3-oxoacyl-[acyl-carrier-protein] synthase I: OOM_0678; 3-oxoacyl-[acyl-carrier-protein] synthase II: OOM_0681, OOM_0913.
(22) 3-Oxotetradecanoyl-[acp] <=> (3R)-3-Hydroxytetradecanoyl-[acyl-carrier protein]. (3R)-3-Hydroxytetradecanoyl-[acyl-carrier protein] + NADP+ <=> 3-Oxotetradecanoyl-[acp] + NADPH + H+ (R04566, EC 1.1.1.100). Catalysed by 3-oxoacyl-[acyl-carrier protein] reductase: OOM_0680, OOM_0818, OOM_0915.
(23) (3R)-3-Hydroxytetradecanoyl-[acyl-carrier protein] <=> trans-Tetradec-2-enoyl-[acp]. (3R)-3-Hydroxytetradecanoyl-[acyl-carrier protein] <=> trans-Tetradec-2-enoyl-[acp] + H2O (R04568, EC 4.2.1.59). Catalysed by 3-hydroxyacyl-[acyl-carrier-protein] dehydratase: OOM_0671, OOM_0745.
(24) trans-Tetradec-2-enoyl-[acp] <=> Tetradecanoyl-[acp]. Tetradecanoyl-[acp] + NAD+ <=> trans-Tetradec-2-enoyl-[acp] + NADH + H+ (R04966, EC 1.3.1.9). Catalysed by enoyl-[acyl-carrier protein] reductase I: OOM_1600. Alternatively: Tetradecanoyl-[acp] + NADP+ <=> trans-Tetradec-2-enoyl-[acp] + NADPH + H+ (R04967, EC 1.3.1.10). Catalysed by enoyl-[acyl-carrier protein] reductase I: OOM_1600.
(25) Tetradecanoyl-[acp] + Malonyl-[acyl-carrier protein] <=> 3-Oxohexadecanoyl-[acp]. Tetradecanoyl-[acp] + Malonyl-[acyl-carrier protein] <=> 3-Oxohexadecanoyl-[acp] + CO2 + Acyl-carrier protein (R04968, EC 2.3.1.179, 2.3.1.41). Catalysed by 3-oxoacyl-[acyl-carrier-protein] synthase I: OOM_0678; 3-oxoacyl-[acyl-carrier-protein] synthase II: OOM_0681, OOM_0913.
(26) 3-Oxohexadecanoyl-[acp] <=> (3R)-3-Hydroxypalmitoyl-[acyl-carrier protein]. (3R)-3-Hydroxypalmitoyl-[acyl-carrier protein] + NADP+ <=> 3-Oxohexadecanoyl-[acp] + NADPH + H+ (R04543, EC 1.1.1.100). Catalysed by 3-oxoacyl-[acyl-carrier protein] reductase: OOM_0680, OOM_0818, OOM_0915.
(27) (3R)-3-Hydroxypalmitoyl-[acyl-carrier protein] <=> trans-Hexadec-2-enoyl-[acp]. (3R)-3-Hydroxypalmitoyl-[acyl-carrier protein] <=> trans-Hexadec-2-enoyl-[acp] + H2O (R04544, EC 4.2.1.59). Catalysed by 3-hydroxyacyl-[acyl-carrier-protein] dehydratase: OOM_0671, OOM_0745.
(28) trans-Hexadec-2-enoyl-[acp] <=> Hexadecanoyl-[acp]. Hexadecanoyl-[acp] + NAD+ <=> trans-Hexadec-2-enoyl-[acp] + NADH + H+ (R04969, EC 1.3.1.9). Catalysed by enoyl-[acyl-carrier protein] reductase I: OOM_1600. Alternatively: Hexadecanoyl-[acp] + NADP+ <=> trans-Hexadec-2-enoyl-[acp] + NADPH + H+ (R04970, EC 1.3.1.10). Catalysed by enoyl-[acyl-carrier protein] reductase I: OOM_1600.

## De novo purine biosynthesis, PRPP + glutamine => IMP (module M00048, complete in this genome)
(1) 5-Phospho-alpha-D-ribose 1-diphosphate + L-Glutamine <=> 5-Phosphoribosylamine. 5-Phosphoribosylamine + Diphosphate + L-Glutamate <=> L-Glutamine + 5-Phospho-alpha-D-ribose 1-diphosphate + H2O (R01072, EC 2.4.2.14). Catalysed by amidophosphoribosyltransferase: OOM_0505.
(2) 5-Phosphoribosylamine <=> 5'-Phosphoribosylglycinamide. ATP + 5-Phosphoribosylamine + Glycine <=> ADP + Orthophosphate + 5'-Phosphoribosylglycinamide (R04144, EC 6.3.4.13). Catalysed by fusion protein PurCD: OOM_0405.
(3) 5'-Phosphoribosylglycinamide <=> 5'-Phosphoribosyl-N-formylglycinamide. 10-Formyltetrahydrofolate + 5'-Phosphoribosylglycinamide <=> Tetrahydrofolate + 5'-Phosphoribosyl-N-formylglycinamide (R04325, EC 2.1.2.2). Catalysed by phosphoribosylglycinamide formyltransferase 1: OOM_0406. Alternatively: Formate + ATP + 5'-Phosphoribosylglycinamide <=> ADP + Orthophosphate + 5'-Phosphoribosyl-N-formylglycinamide (R06974, EC 6.3.1.21). Catalysed by phosphoribosylglycinamide formyltransferase 2: OOM_1795.
(4) 5'-Phosphoribosyl-N-formylglycinamide <=> 2-(Formamido)-N1-(5'-phosphoribosyl)acetamidine. ATP + 5'-Phosphoribosyl-N-formylglycinamide + L-Glutamine + H2O <=> ADP + Orthophosphate + 2-(Formamido)-N1-(5'-phosphoribosyl)acetamidine + L-Glutamate (R04463, EC 6.3.5.3). Catalysed by phosphoribosylformylglycinamidine synthase: OOM_0506.
(5) 2-(Formamido)-N1-(5'-phosphoribosyl)acetamidine <=> Aminoimidazole ribotide. ATP + 2-(Formamido)-N1-(5'-phosphoribosyl)acetamidine <=> ADP + Orthophosphate + Aminoimidazole ribotide (R04208, EC 6.3.3.1). Catalysed by phosphoribosylformylglycinamidine cyclo-ligase: OOM_0404.
(6) Aminoimidazole ribotide <=> 5-Carboxyamino-1-(5-phospho-D-ribosyl)imidazole. ATP + Aminoimidazole ribotide + HCO3- <=> ADP + Orthophosphate + 5-Carboxyamino-1-(5-phospho-D-ribosyl)imidazole (R07404, EC 6.3.4.18). Catalysed by 5-(carboxyamino)imidazole ribonucleotide synthase: OOM_0408.
(7) 5-Carboxyamino-1-(5-phospho-D-ribosyl)imidazole <=> 1-(5-Phospho-D-ribosyl)-5-amino-4-imidazolecarboxylate (R07405, EC 5.4.99.18). Catalysed by 5-(carboxyamino)imidazole ribonucleotide mutase: OOM_0407.
(8) 1-(5-Phospho-D-ribosyl)-5-amino-4-imidazolecarboxylate <=> 1-(5'-Phosphoribosyl)-5-amino-4-(N-succinocarboxamide)-imidazole. ATP + 1-(5-Phospho-D-ribosyl)-5-amino-4-imidazolecarboxylate + L-Aspartate <=> ADP + Orthophosphate + 1-(5'-Phosphoribosyl)-5-amino-4-(N-succinocarboxamide)-imidazole (R04591, EC 6.3.2.6). Catalysed by fusion protein PurCD: OOM_0405.
(9) 1-(5'-Phosphoribosyl)-5-amino-4-(N-succinocarboxamide)-imidazole <=> 1-(5'-Phosphoribosyl)-5-amino-4-imidazolecarboxamide. 1-(5'-Phosphoribosyl)-5-amino-4-(N-succinocarboxamide)-imidazole <=> Fumarate + 1-(5'-Phosphoribosyl)-5-amino-4-imidazolecarboxamide (R04559, EC 4.3.2.2). Catalysed by adenylosuccinate lyase: OOM_0508.
(10) 1-(5'-Phosphoribosyl)-5-amino-4-imidazolecarboxamide <=> 1-(5'-Phosphoribosyl)-5-formamido-4-imidazolecarboxamide. 10-Formyltetrahydrofolate + 1-(5'-Phosphoribosyl)-5-amino-4-imidazolecarboxamide <=> Tetrahydrofolate + 1-(5'-Phosphoribosyl)-5-formamido-4-imidazolecarboxamide (R04560, EC 2.1.2.3). Catalysed by phosphoribosylaminoimidazolecarboxamide formyltransferase / IMP cyclohydrolase: OOM_0157.
(11) 1-(5'-Phosphoribosyl)-5-formamido-4-imidazolecarboxamide <=> IMP. IMP + H2O <=> 1-(5'-Phosphoribosyl)-5-formamido-4-imidazolecarboxamide (R01127, EC 3.5.4.10). Catalysed by phosphoribosylaminoimidazolecarboxamide formyltransferase / IMP cyclohydrolase: OOM_0157.

## Pimeloyl-ACP biosynthesis, BioC-BioH pathway, malonyl-ACP => pimeloyl-ACP (module M00572, complete in this genome)
(1) Malonyl-[acyl-carrier protein] <=> Malonyl-[acp] methyl ester. S-Adenosyl-L-methionine + Malonyl-[acyl-carrier protein] <=> S-Adenosyl-L-homocysteine + Malonyl-[acp] methyl ester (R09543, EC 2.1.1.197). Catalysed by malonyl-CoA O-methyltransferase: OOM_0436.
(2) Malonyl-[acp] methyl ester <=> 3-Ketoglutaryl-[acp] methyl ester. Malonyl-[acp] methyl ester + Malonyl-[acyl-carrier protein] <=> 3-Ketoglutaryl-[acp] methyl ester + CO2 + Acyl-carrier protein (R10115, EC 2.3.1.179, 2.3.1.41). Catalysed by 3-oxoacyl-[acyl-carrier-protein] synthase I: OOM_0678; 3-oxoacyl-[acyl-carrier-protein] synthase II: OOM_0681, OOM_0913.
(3) 3-Ketoglutaryl-[acp] methyl ester <=> 3-Hydroxyglutaryl-[acp] methyl ester. 3-Ketoglutaryl-[acp] methyl ester + NADPH + H+ <=> 3-Hydroxyglutaryl-[acp] methyl ester + NADP+ (R10116, EC 1.1.1.100). Catalysed by 3-oxoacyl-[acyl-carrier protein] reductase: OOM_0680, OOM_0818, OOM_0915.
(4) 3-Hydroxyglutaryl-[acp] methyl ester <=> Enoylglutaryl-[acp] methyl ester. 3-Hydroxyglutaryl-[acp] methyl ester <=> Enoylglutaryl-[acp] methyl ester + H2O (R10117, EC 4.2.1.59). Catalysed by 3-hydroxyacyl-[acyl-carrier-protein] dehydratase: OOM_0671, OOM_0745.
(5) Enoylglutaryl-[acp] methyl ester <=> Glutaryl-[acp] methyl ester. Enoylglutaryl-[acp] methyl ester + NADPH + H+ <=> Glutaryl-[acp] methyl ester + NADP+ (R10118, EC 1.3.1.10). Catalysed by enoyl-[acyl-carrier protein] reductase I: OOM_1600.
(6) Glutaryl-[acp] methyl ester <=> 3-Ketopimeloyl-[acp] methyl ester. Glutaryl-[acp] methyl ester + Malonyl-[acyl-carrier protein] <=> 3-Ketopimeloyl-[acp] methyl ester + CO2 + Acyl-carrier protein (R10119, EC 2.3.1.179, 2.3.1.41). Catalysed by 3-oxoacyl-[acyl-carrier-protein] synthase I: OOM_0678; 3-oxoacyl-[acyl-carrier-protein] synthase II: OOM_0681, OOM_0913.
(7) 3-Ketopimeloyl-[acp] methyl ester <=> 3-Hydroxypimeloyl-[acp] methyl ester. 3-Ketopimeloyl-[acp] methyl ester + NADPH + H+ <=> 3-Hydroxypimeloyl-[acp] methyl ester + NADP+ (R10120, EC 1.1.1.100). Catalysed by 3-oxoacyl-[acyl-carrier protein] reductase: OOM_0680, OOM_0818, OOM_0915.
(8) 3-Hydroxypimeloyl-[acp] methyl ester <=> Enoylpimeloyl-[acp] methyl ester. 3-Hydroxypimeloyl-[acp] methyl ester <=> Enoylpimeloyl-[acp] methyl ester + H2O (R10121, EC 4.2.1.59). Catalysed by 3-hydroxyacyl-[acyl-carrier-protein] dehydratase: OOM_0671, OOM_0745.
(9) Enoylpimeloyl-[acp] methyl ester <=> Pimeloyl-[acyl-carrier protein] methyl ester. Enoylpimeloyl-[acp] methyl ester + NADPH + H+ <=> Pimeloyl-[acyl-carrier protein] methyl ester + NADP+ (R10122, EC 1.3.1.10). Catalysed by enoyl-[acyl-carrier protein] reductase I: OOM_1600.
(10) Pimeloyl-[acyl-carrier protein] methyl ester <=> Pimeloyl-[acyl-carrier protein]. Pimeloyl-[acyl-carrier protein] methyl ester + H2O <=> Pimeloyl-[acyl-carrier protein] + Methanol (R09725, EC 3.1.1.85). Catalysed by pimeloyl-[acyl-carrier protein] methyl ester esterase: OOM_1499.

## Deoxyribonucleotide biosynthesis, ADP/GDP/CDP/UDP => dATP/dGTP/dCTP/dUTP (module M00053, complete in this genome)
(1) ADP <=> dADP. dADP + Thioredoxin disulfide + H2O <=> Thioredoxin + ADP (R02017, EC 1.17.4.1). Catalysed by ribonucleoside-diphosphate reductase alpha chain: OOM_1754; ribonucleoside-diphosphate reductase beta chain: OOM_1753.
(2) dADP <=> dATP. ATP + dADP <=> ADP + dATP (R01137, EC 2.7.4.6). Catalysed by nucleoside-diphosphate kinase: OOM_0261.
(3) New starting compound: GDP <=> dGDP. dGDP + Thioredoxin disulfide + H2O <=> GDP + Thioredoxin (R02019, EC 1.17.4.1). Catalysed by ribonucleoside-diphosphate reductase alpha chain: OOM_1754; ribonucleoside-diphosphate reductase beta chain: OOM_1753.
(4) dGDP <=> dGTP. ATP + dGDP <=> ADP + dGTP (R01857, EC 2.7.4.6). Catalysed by nucleoside-diphosphate kinase: OOM_0261.
(5) New starting compound: CDP <=> dCDP. dCDP + Thioredoxin disulfide + H2O <=> Thioredoxin + CDP (R02024, EC 1.17.4.1). Catalysed by ribonucleoside-diphosphate reductase alpha chain: OOM_1754; ribonucleoside-diphosphate reductase beta chain: OOM_1753.
(6) dCDP <=> dCTP. ATP + dCDP <=> ADP + dCTP (R02326, EC 2.7.4.6). Catalysed by nucleoside-diphosphate kinase: OOM_0261.
(7) New starting compound: UDP <=> dUDP. dUDP + Thioredoxin disulfide + H2O <=> Thioredoxin + UDP (R02018, EC 1.17.4.1). Catalysed by ribonucleoside-diphosphate reductase alpha chain: OOM_1754; ribonucleoside-diphosphate reductase beta chain: OOM_1753.
(8) dUDP <=> dUTP. ATP + dUDP <=> ADP + dUTP (R02331, EC 2.7.4.6). Catalysed by nucleoside-diphosphate kinase: OOM_0261.

## Shikimate pathway, phosphoenolpyruvate + erythrose-4P => chorismate (module M00022, complete in this genome)
(1) Phosphoenolpyruvate + D-Erythrose 4-phosphate <=> 2-Dehydro-3-deoxy-D-arabino-heptonate 7-phosphate. Phosphoenolpyruvate + D-Erythrose 4-phosphate + H2O <=> 2-Dehydro-3-deoxy-D-arabino-heptonate 7-phosphate + Orthophosphate (R01826, EC 2.5.1.54). Catalysed by 3-deoxy-7-phosphoheptulonate synthase: OOM_1525.
(2) 2-Dehydro-3-deoxy-D-arabino-heptonate 7-phosphate <=> 3-Dehydroquinate. 2-Dehydro-3-deoxy-D-arabino-heptonate 7-phosphate <=> 3-Dehydroquinate + Orthophosphate (R03083, EC 4.2.3.4). Catalysed by 3-dehydroquinate synthase: OOM_1725.
(3) 3-Dehydroquinate <=> 3-Dehydroshikimate. 3-Dehydroquinate <=> 3-Dehydroshikimate + H2O (R03084, EC 4.2.1.10). Catalysed by 3-dehydroquinate dehydratase II: OOM_1140.
(4) 3-Dehydroshikimate <=> Shikimate. Shikimate + NADP+ <=> 3-Dehydroshikimate + NADPH + H+ (R02413, EC 1.1.1.25). Catalysed by shikimate dehydrogenase: OOM_0052.
(5) Shikimate <=> Shikimate 3-phosphate. ATP + Shikimate <=> ADP + Shikimate 3-phosphate (R02412, EC 2.7.1.71). Catalysed by shikimate kinase: OOM_1724.
(6) Shikimate 3-phosphate <=> 5-O-(1-Carboxyvinyl)-3-phosphoshikimate. Phosphoenolpyruvate + Shikimate 3-phosphate <=> Orthophosphate + 5-O-(1-Carboxyvinyl)-3-phosphoshikimate (R03460, EC 2.5.1.19). Catalysed by 3-phosphoshikimate 1-carboxyvinyltransferase: OOM_1310.
(7) 5-O-(1-Carboxyvinyl)-3-phosphoshikimate <=> Chorismate. 5-O-(1-Carboxyvinyl)-3-phosphoshikimate <=> Chorismate + Orthophosphate (R01714, EC 4.2.3.5). Catalysed by chorismate synthase: OOM_0389.

## UDP-MurNAc biosynthesis, Fru-6P => UDP-MurNAc (module M00995, complete in this genome)
(1) D-Fructose 6-phosphate <=> D-Glucosamine 6-phosphate. L-Glutamine + D-Fructose 6-phosphate <=> L-Glutamate + D-Glucosamine 6-phosphate (R00768, EC 2.6.1.16). Catalysed by glutamine---fructose-6-phosphate transaminase (isomerizing): OOM_1047, OOM_1694.
(2) D-Glucosamine 6-phosphate <=> alpha-D-Glucosamine 1-phosphate. alpha-D-Glucosamine 1-phosphate <=> D-Glucosamine 6-phosphate (R02060, EC 5.4.2.10). Catalysed by phosphoglucosamine mutase: OOM_0574.
(3) alpha-D-Glucosamine 1-phosphate <=> N-Acetyl-alpha-D-glucosamine 1-phosphate. Acetyl-CoA + alpha-D-Glucosamine 1-phosphate <=> CoA + N-Acetyl-alpha-D-glucosamine 1-phosphate (R05332, EC 2.3.1.157). Catalysed by bifunctional UDP-N-acetylglucosamine pyrophosphorylase / glucosamine-1-phosphate N-acetyltransferase: OOM_1046.
(4) N-Acetyl-alpha-D-glucosamine 1-phosphate <=> UDP-N-acetyl-alpha-D-glucosamine. UTP + N-Acetyl-alpha-D-glucosamine 1-phosphate <=> Diphosphate + UDP-N-acetyl-alpha-D-glucosamine (R00416, EC 2.7.7.23). Catalysed by bifunctional UDP-N-acetylglucosamine pyrophosphorylase / glucosamine-1-phosphate N-acetyltransferase: OOM_1046.
(5) UDP-N-acetyl-alpha-D-glucosamine <=> UDP-N-acetyl-3-(1-carboxyvinyl)-D-glucosamine. Phosphoenolpyruvate + UDP-N-acetyl-alpha-D-glucosamine <=> UDP-N-acetyl-3-(1-carboxyvinyl)-D-glucosamine + Orthophosphate (R00660, EC 2.5.1.7). Catalysed by UDP-N-acetylglucosamine 1-carboxyvinyltransferase: OOM_0433.
(6) UDP-N-acetyl-3-(1-carboxyvinyl)-D-glucosamine <=> UDP-N-acetylmuramate. UDP-N-acetylmuramate + NAD+ <=> UDP-N-acetyl-3-(1-carboxyvinyl)-D-glucosamine + NADH + H+ (R03191, EC 1.3.1.98). Catalysed by UDP-N-acetylmuramate dehydrogenase: OOM_0434. Alternatively: UDP-N-acetylmuramate + NADP+ <=> UDP-N-acetyl-3-(1-carboxyvinyl)-D-glucosamine + NADPH + H+ (R03192, EC 1.3.1.98). Catalysed by UDP-N-acetylmuramate dehydrogenase: OOM_0434.

## Threonine biosynthesis, aspartate => homoserine => threonine (module M00018, complete in this genome)
(1) L-Aspartate <=> 4-Phospho-L-aspartate. ATP + L-Aspartate <=> ADP + 4-Phospho-L-aspartate (R00480, EC 2.7.2.4). Catalysed by aspartate kinase: OOM_1781; bifunctional aspartokinase / homoserine dehydrogenase 1: OOM_1094.
(2) 4-Phospho-L-aspartate <=> L-Aspartate 4-semialdehyde. L-Aspartate 4-semialdehyde + Orthophosphate + NADP+ <=> 4-Phospho-L-aspartate + NADPH + H+ (R02291, EC 1.2.1.11). Catalysed by aspartate-semialdehyde dehydrogenase: OOM_1093.
(3) L-Aspartate 4-semialdehyde <=> L-Homoserine. L-Homoserine + NAD+ <=> L-Aspartate 4-semialdehyde + NADH + H+ (R01773, EC 1.1.1.3). Catalysed by bifunctional aspartokinase / homoserine dehydrogenase 1: OOM_1094. Alternatively: L-Homoserine + NADP+ <=> L-Aspartate 4-semialdehyde + NADPH + H+ (R01775, EC 1.1.1.3). Catalysed by bifunctional aspartokinase / homoserine dehydrogenase 1: OOM_1094.
(4) L-Homoserine <=> O-Phospho-L-homoserine. ATP + L-Homoserine <=> ADP + O-Phospho-L-homoserine (R01771, EC 2.7.1.39). Catalysed by homoserine kinase: OOM_1095.
(5) O-Phospho-L-homoserine <=> L-Threonine. O-Phospho-L-homoserine + H2O <=> L-Threonine + Orthophosphate (R01466, EC 4.2.3.1). Catalysed by threonine synthase: OOM_1096.

## Pyrimidine deoxyribonucleotide biosynthesis, UDP => dTTP (module M00938, complete in this genome)
(1) UDP <=> dUDP. Reaction R02018 (OOM_1754, OOM_1753), as in step 7 of module M00053.
(2) dUDP <=> dUTP. Reaction R02331 (OOM_0261), as in step 8 of module M00053.
(3) dUTP <=> dUMP. dUTP + H2O <=> dUMP + Diphosphate (R02100, EC 3.6.1.23). Catalysed by dUTP diphosphatase: OOM_0215.
(4) dUMP <=> dTMP. dUMP + 5,10-Methylenetetrahydrofolate <=> Dihydrofolate + dTMP (R02101, EC 2.1.1.45). Catalysed by thymidylate synthase: OOM_1574.
(5) dTMP <=> dTDP. ATP + dTMP <=> ADP + dTDP (R02094, EC 2.7.4.9). Catalysed by dTMP kinase: OOM_0609.
(6) dTDP <=> dTTP. ATP + dTDP <=> ADP + dTTP (R02093, EC 2.7.4.6). Catalysed by nucleoside-diphosphate kinase: OOM_0261.

## Guanine ribonucleotide biosynthesis, IMP => GDP,GTP (module M00050, complete in this genome)
(1) IMP <=> Xanthosine 5'-phosphate. IMP + NAD+ + H2O <=> Xanthosine 5'-phosphate + NADH + H+ (R01130, EC 1.1.1.205). Catalysed by IMP dehydrogenase: OOM_1248.
(2) Xanthosine 5'-phosphate <=> GMP. ATP + Xanthosine 5'-phosphate + Ammonia <=> AMP + Diphosphate + GMP (R01230, EC 6.3.5.2). Catalysed by GMP synthase (glutamine-hydrolysing): OOM_0953. Alternatively: ATP + Xanthosine 5'-phosphate + L-Glutamine + H2O <=> AMP + Diphosphate + GMP + L-Glutamate (R01231, EC 6.3.5.2). Catalysed by GMP synthase (glutamine-hydrolysing): OOM_0953.
(3) GMP <=> GDP. ATP + GMP <=> ADP + GDP (R00332, EC 2.7.4.8). Catalysed by guanylate kinase: OOM_1435.
(4) GDP <=> GTP. ATP + GDP <=> ADP + GTP (R00330, EC 2.7.4.6). Catalysed by nucleoside-diphosphate kinase: OOM_0261.

## Pyrimidine ribonucleotide biosynthesis, UMP => UDP/UTP,CDP/CTP (module M00052, complete in this genome)
(1) UMP <=> UDP. ATP + UMP <=> ADP + UDP (R00158, EC 2.7.4.22). Catalysed by uridylate kinase: OOM_0211.
(2) UDP <=> UTP. ATP + UDP <=> ADP + UTP (R00156, EC 2.7.4.6). Catalysed by nucleoside-diphosphate kinase: OOM_0261.
(3) UTP <=> CTP. ATP + UTP + Ammonia <=> ADP + Orthophosphate + CTP (R00571, EC 6.3.4.2). Catalysed by CTP synthase: OOM_0260. Alternatively: ATP + UTP + L-Glutamine + H2O <=> ADP + Orthophosphate + CTP + L-Glutamate (R00573, EC 6.3.4.2). Catalysed by CTP synthase: OOM_0260.
(4) CTP <=> CDP. ATP + CDP <=> ADP + CTP (R00570, EC 2.7.4.6). Catalysed by nucleoside-diphosphate kinase: OOM_0261.

## Citrate cycle, second carbon oxidation, 2-oxoglutarate => oxaloacetate (module M00011, complete in this genome)
(1) 2-Oxoglutarate + Enzyme N6-(lipoyl)lysine => [Dihydrolipoyllysine-residue succinyltransferase] S-succinyldihydrolipoyllysine. 2-Oxoglutarate + Thiamin diphosphate <=> 3-Carboxy-1-hydroxypropyl-ThPP + CO2 (R00621, EC 1.2.4.2). Catalysed by 2-oxoglutarate dehydrogenase E1 component: OOM_0571. Then: 3-Carboxy-1-hydroxypropyl-ThPP + Enzyme N6-(lipoyl)lysine <=> [Dihydrolipoyllysine-residue succinyltransferase] S-succinyldihydrolipoyllysine + Thiamin diphosphate (R03316, EC 1.2.4.2). Catalysed by 2-oxoglutarate dehydrogenase E1 component: OOM_0571. Alternatively: 2-Oxoglutarate + Enzyme N6-(lipoyl)lysine <=> [Dihydrolipoyllysine-residue succinyltransferase] S-succinyldihydrolipoyllysine + CO2 (R01700, EC 1.2.4.2). Catalysed by 2-oxoglutarate dehydrogenase E1 component: OOM_0571.
(2) [Dihydrolipoyllysine-residue succinyltransferase] S-succinyldihydrolipoyllysine => Succinyl-CoA + Enzyme N6-(dihydrolipoyl)lysine. Succinyl-CoA + Enzyme N6-(dihydrolipoyl)lysine <=> CoA + [Dihydrolipoyllysine-residue succinyltransferase] S-succinyldihydrolipoyllysine (R02570, EC 2.3.1.61). Catalysed by 2-oxoglutarate dehydrogenase E2 component (dihydrolipoamide succinyltransferase): OOM_0572.
(3) Enzyme N6-(dihydrolipoyl)lysine <=> Enzyme N6-(lipoyl)lysine. Enzyme N6-(dihydrolipoyl)lysine + NAD+ <=> Enzyme N6-(lipoyl)lysine + NADH + H+ (R07618, EC 1.8.1.4). Catalysed by dihydrolipoyl dehydrogenase: OOM_0733.
(4) Succinyl-CoA <=> Succinate. ATP + Succinate + CoA <=> ADP + Orthophosphate + Succinyl-CoA (R00405, EC 6.2.1.5). Catalysed by succinyl-CoA synthetase alpha subunit: OOM_1171; succinyl-CoA synthetase beta subunit: OOM_1172.
(5) Succinate <=> Fumarate. Quinone + Succinate <=> Hydroquinone + Fumarate (R02164, EC 1.3.5.1). Catalysed by succinate dehydrogenase flavoprotein subunit: OOM_0569; succinate dehydrogenase iron-sulfur subunit: OOM_0570; succinate dehydrogenase cytochrome b subunit: OOM_0567; succinate dehydrogenase membrane anchor subunit: OOM_0568.
(6) Fumarate <=> (S)-Malate. (S)-Malate <=> Fumarate + H2O (R01082, EC 4.2.1.2). Catalysed by fumarate hydratase, class I: OOM_0320.
(7) (S)-Malate <=> Oxaloacetate. (S)-Malate + NAD+ <=> Oxaloacetate + NADH + H+ (R00342, EC 1.1.1.37). Catalysed by malate dehydrogenase: OOM_1755.

## Pentose phosphate pathway, non-oxidative phase, fructose-6P => ribose-5P (module M00007, complete in this genome)
(1) D-Fructose 6-phosphate + D-Glyceraldehyde 3-phosphate <=> D-Erythrose 4-phosphate + D-Xylulose 5-phosphate (R01067, EC 2.2.1.1). Catalysed by transketolase: OOM_0921.
(2) D-Erythrose 4-phosphate + D-Fructose 6-phosphate <=> Sedoheptulose 7-phosphate + D-Glyceraldehyde 3-phosphate. Sedoheptulose 7-phosphate + D-Glyceraldehyde 3-phosphate <=> D-Erythrose 4-phosphate + D-Fructose 6-phosphate (R08575, EC 2.2.1.2). Catalysed by transaldolase: OOM_0990.
(3) Sedoheptulose 7-phosphate + D-Glyceraldehyde 3-phosphate <=> D-Ribose 5-phosphate + D-Xylulose 5-phosphate (R01641, EC 2.2.1.1). Catalysed by transketolase: OOM_0921.
(4) D-Xylulose 5-phosphate <=> D-Ribulose 5-phosphate. D-Ribulose 5-phosphate <=> D-Xylulose 5-phosphate (R01529, EC 5.1.3.1). Catalysed by ribulose-phosphate 3-epimerase: OOM_1607.
